One subsystem of Maribacter_algarum (AuReMe/HoloInteract), a genome-scale metabolic model of Maribacter algarum (ex Zhang et al. 2020): 3 reactions and 6 genes.

1. dihydrolipoyl dehydrogenase
   a [pyruvate dehydrogenase E2 protein] N6-dihydrolipoyl-L-lysine + NAD+ → a [pyruvate dehydrogenase E2 protein] N6-lipoyl-L-lysine + NADH + H+  (cytosol)
   Genes: (FEE95_RS14785) or (FEE95_RS11415)

2. pyruvate dehydrogenase (acetyl-transferring), homodimeric type
   pyruvate + a [pyruvate dehydrogenase E2 protein] N6-lipoyl-L-lysine + H+ → a [pyruvate dehydrogenase E2 protein] N6-S-acetyldihydrolipoyl-L-lysine + CO2  (cytosol)
   Genes: (FEE95_RS16940) or (FEE95_RS04205) or (FEE95_RS16935) or (FEE95_RS16805)

3. pyruvate dehydrogenase complex dihydrolipoamide acetyltransferase
   CoA + a [pyruvate dehydrogenase E2 protein] N6-S-acetyldihydrolipoyl-L-lysine → acetyl-CoA + a [pyruvate dehydrogenase E2 protein] N6-dihydrolipoyl-L-lysine  (cytosol)
   Genes: FEE95_RS16935

Subsystem: pyruvate decarboxylation to acetyl CoA